One subsystem of ecoli_WT_Glc (lasillje/MSC-Thermo), a genome-scale metabolic model of an organism or community that the file does not name: 51 reactions.
The model file names no subsystems; reactions are grouped by the subsystem or pathway that their identifiers have in BiGG, VMH, KEGG or MetaCyc, so a group may be only a fragment of its pathway.

1. 4-amino-4-deoxychorismate synthase, EC 2.6.1.85
   Chorismate + gln-L -> 4-amino-4-deoxychorismate + glu-L + 0.20546 H+  (cytosol)

2. 4-aminobenzoate synthase, EC 4.1.3.38
   4-amino-4-deoxychorismate -> 4-Aminobenzoate + Pyruvate + 0.79454 H+  (cytosol)

3. Dihydropteroate synthase, EC 2.5.1.15
   4-Aminobenzoate + 6-hydroxymethyl-dihydropterin pyrophosphate + 0.11054 H+ -> Dihydropteroate + Diphosphate  (cytosol)

4. Dihydrofolate synthase, EC 6.3.2.12, 6.3.2.17
   ATP C10H12N5O13P3 + Dihydropteroate + glu-L -> ADP C10H12N5O10P2 + 7,8-Dihydrofolate + Phosphate + H+  (cytosol)

5. Dihydrofolate reductase, EC 1.5.1.3
   7,8-Dihydrofolate + NADPH + H+ -> NADP+ + 5,6,7,8-Tetrahydrofolate  (cytosol)

6. Aspartate 1-decarboxylase, EC 4.1.1.11, 4.1.1.15
   asp-L + H2O <-> ala-B + co2tot  (cytosol)

7. Pantothenate synthase, EC 6.3.2.1
   ala-B + ATP C10H12N5O13P3 + (R)-Pantoate -> AMP C10H12N5O7P + (R)-Pantothenate + Diphosphate + 1.88946 H+  (cytosol)

8. Pantothenate kinase, EC 2.7.1.33
   ATP C10H12N5O13P3 + (R)-Pantothenate -> D-4'-Phosphopantothenate + ADP C10H12N5O10P2 + H+  (cytosol)

9. Phosphopantothenate-cysteine ligase, EC 6.3.2.5
   D-4'-Phosphopantothenate + CTP C9H12N3O14P3 + cys-L -> N-((R)-4-Phosphopantothenoyl)-L-cysteine + CMP C9H12N3O8P + Diphosphate + 1.85831 H+  (cytosol)

10. Phosphopantothenoylcysteine decarboxylase, EC 4.1.1.36
   N-((R)-4-Phosphopantothenoyl)-L-cysteine + H2O -> co2tot + Pantetheine 4'-phosphate + 0.897032 H+  (cytosol)

11. Pantetheine-phosphate adenylyltransferase, EC 2.7.7.3
   ATP C10H12N5O13P3 + Pantetheine 4'-phosphate + 1.11054 H+ -> Dephospho-CoA + Diphosphate  (cytosol)

12. Dephospho-CoA kinase, EC 2.7.1.24
   ATP C10H12N5O13P3 + Dephospho-CoA <-> ADP C10H12N5O10P2 + CoA + H+  (cytosol)

13. L-aspartate oxidase
   asp-L + Ubiquinone-8 <-> Iminoaspartate + Ubiquinol-8  (cytosol)

14. L-aspartate oxidase
   asp-L + Menaquinone 8 <-> Iminoaspartate + Menaquinol 8  (cytosol)

15. L-aspartate oxidase, EC 1.5.99
   asp-L + Fumarate <-> Iminoaspartate + Succinate  (cytosol)

16. Quinolinate synthase, EC 2.5.1.72
   Dihydroxyacetone phosphate + Iminoaspartate -> 2 H2O + Phosphate + Quinolinate + H+  (cytosol)

17. Nicotinate-nucleotide diphosphorylase (carboxylating), EC 2.4.2.19
   5-Phospho-alpha-D-ribose 1-diphosphate + Quinolinate + H2O + 0.11054 H+ -> co2tot + Nicotinate D-ribonucleotide + Diphosphate  (cytosol)

18. Nicotinic acid mononucleotide pyrophosphorylase, EC 6.3.4.21
   ATP C10H12N5O13P3 + H2O + Nicotinate + 5-Phospho-alpha-D-ribose 1-diphosphate <-> ADP C10H12N5O10P2 + Nicotinate D-ribonucleotide + Phosphate + Diphosphate + 0.88946 H+  (cytosol)

19. Nicotinamide-nucleotide amidase, EC 3.5.1.42
   H2O + NMN C11H14N2O8P <-> Ammonia + Nicotinate D-ribonucleotide + 0.107943 H+  (cytosol)

20. L-aspartate oxidase, EC 1.4.3.16
   asp-L + O2 -> Hydrogen peroxide + Iminoaspartate  (cytosol)

21. Biotin sulfoxide reductase
   D-biotin d-sulfoxide + NADH + H+ <-> Biotin + H2O + NAD+  (cytosol)

22. Biotin sulfoxide reductase, EC 1.-.-.-
   D-biotin d-sulfoxide + NADPH + H+ <-> Biotin + H2O + NADP+  (cytosol)

23. 3,4-Dihydroxy-2-butanone-4-phosphate synthase, EC 4.1.99.12
   ru5p-D -> 3,4-dihydroxy-2-butanone 4-phosphate + Formate + H+  (cytosol)

24. Riboflavin synthase, EC 2.5.1.78, 2.5.1.9
   4-(1-D-Ribitylamino)-5-aminouracil + 3,4-dihydroxy-2-butanone 4-phosphate -> 6,7-Dimethyl-8-(1-D-ribityl)lumazine + 2 H2O + Phosphate + H+  (cytosol)

25. Riboflavin synthase, EC 2.5.1.9
   2 6,7-Dimethyl-8-(1-D-ribityl)lumazine + H+ <-> 4-(1-D-Ribitylamino)-5-aminouracil + Riboflavin C17H20N4O6  (cytosol)

26. Riboflavin kinase, EC 2.7.1.26
   ATP C10H12N5O13P3 + Riboflavin C17H20N4O6 -> ADP C10H12N5O10P2 + FMN C17H19N4O9P + 1.61524 H+  (cytosol)

27. FMN adenylyltransferase, EC 2.7.7.2
   ATP C10H12N5O13P3 + FMN C17H19N4O9P + 0.725778 H+ <-> FAD + Diphosphate  (cytosol)

28. GTP cyclohydrolase I, EC 3.5.4.16
   GTP C10H12N5O14P3 + H2O -> 2-Amino-4-hydroxy-6-(erythro-1,2,3-trihydroxypropyl)dihydropteridine triphosphate + Formate + 2 H+  (cytosol)

29. Dihydroneopterin triphosphate pyrophosphatase, EC 3.6.1.67
   2-Amino-4-hydroxy-6-(erythro-1,2,3-trihydroxypropyl)dihydropteridine triphosphate + H2O -> Dihydroneopterin monophosphate + Diphosphate + 0.88946 H+  (cytosol)

30. Dihydroneopterin monophosphate dephosphorylase, EC 3.6.1, 3.6.1.-
   Dihydroneopterin monophosphate + H2O -> Dihydroneopterin + Phosphate  (cytosol)

31. GTP cyclohydrolase II (25drapp), EC 3.5.4.25
   GTP C10H12N5O14P3 + 3 H2O -> 2,5-Diamino-6-(ribosylamino)-4-(3H)-pyrimidinone 5'-phosphate + Formate + Diphosphate + 2.88946 H+  (cytosol)

32. Diaminohydroxyphosphoribosylaminopryrimidine deaminase (25drapp), EC 3.5.4.26
   2,5-Diamino-6-(ribosylamino)-4-(3H)-pyrimidinone 5'-phosphate + H2O + 0.726122 H+ -> 5-Amino-6-(5'-phosphoribosylamino)uracil + Ammonia  (cytosol)

33. 5-amino-6-(5-phosphoribosylamino)uracil reductase, EC 1.1.1.193
   5-Amino-6-(5'-phosphoribosylamino)uracil + NADPH + 1.16593 H+ -> 5-Amino-6-(5'-phosphoribitylamino)uracil + NADP+  (cytosol)

34. Pyrimidine phosphatase, EC 3.1.3.-, 3.1.3.104
   5-Amino-6-(5'-phosphoribitylamino)uracil + H2O -> 4-(1-D-Ribitylamino)-5-aminouracil + Phosphate  (cytosol)

35. 6-hydroxymethyl-dihydropterin pyrophosphokinase, EC 2.7.6.3
   6-hydroxymethyl dihydropterin + ATP C10H12N5O13P3 -> 6-hydroxymethyl-dihydropterin pyrophosphate + AMP C10H12N5O7P + 2 H+  (cytosol)

36. 3-methyl-2-oxobutanoate hydroxymethyltransferase, EC 2.1.2.11
   3-Methyl-2-oxobutanoate + H2O + 5,10-Methylenetetrahydrofolate -> 2-Dehydropantoate + 5,6,7,8-Tetrahydrofolate  (cytosol)

37. 2-dehydropantoate 2-reductase, EC 1.1.1.169
   2-Dehydropantoate + NADPH + H+ <-> NADP+ + (R)-Pantoate  (cytosol)

38. NAD diphosphatase, EC 3.6.1.22, 3.6.1.9
   H2O + NAD+ <-> AMP C10H12N5O7P + NMN C11H14N2O8P + 2 H+  (cytosol)

39. Nicotinamide-nucleotide adenylyltransferase, EC 2.7.7.1, 2.7.7.18
   ATP C10H12N5O13P3 + NMN C11H14N2O8P + 0.11054 H+ <-> NAD+ + Diphosphate  (cytosol)

40. NMN nucleosidase, EC 3.2.2.14
   H2O + NMN C11H14N2O8P <-> Nicotinamide + Alpha-D-Ribose 5-phosphate + 1.877 H+  (cytosol)

41. Nicotinamidase, EC 3.5.1.19
   H2O + Nicotinamide + 0.769057 H+ <-> Nicotinate + Ammonia  (cytosol)

42. NAD kinase, EC 2.7.1.23
   ATP C10H12N5O13P3 + NAD+ -> ADP C10H12N5O10P2 + NADP+ + H+  (cytosol)

43. NADP phosphatase, EC 3.1.3.-, 3.1.3.1, 3.1.3.2
   H2O + NADP+ <-> NAD+ + Phosphate  (cytosol)

44. NAD synthase (nh3), EC 6.3.1.5, 6.3.5.1
   ATP C10H12N5O13P3 + Deamino-NAD+ + Ammonia <-> AMP C10H12N5O7P + NAD+ + Diphosphate + 1.78152 H+  (cytosol)

45. Hypothetical enyme, EC 3.1.3.74
   H2O + Pyridoxamine 5'-phosphate + 0.255048 H+ -> Phosphate + Pyridoxamine  (cytosol)

46. Pyridoxamine kinase, EC 2.7.1.35
   ATP C10H12N5O13P3 + Pyridoxamine -> ADP C10H12N5O10P2 + Pyridoxamine 5'-phosphate + 1.25505 H+  (cytosol)

47. Pyridoxamine 5'-phosphate oxidase, EC 1.4.3.5
   H2O + O2 + Pyridoxamine 5'-phosphate -> Hydrogen peroxide + Ammonia + Pyridoxal 5'-phosphate + 0.157457 H+  (cytosol)

48. Pyridoxal 5-phosphate phosphatase, EC 3.1.3.74
   H2O + Pyridoxal 5'-phosphate + 0.228981 H+ -> Phosphate + Pyridoxal  (cytosol)

49. Pyridoxal kinase, EC 2.7.1.35
   ATP C10H12N5O13P3 + Pyridoxal -> ADP C10H12N5O10P2 + Pyridoxal 5'-phosphate + 1.22898 H+  (cytosol)

50. Pyridoxine 5-phosphate phosphatase, EC 3.1.3.74
   H2O + Pyridoxine 5'-phosphate + 0.213354 H+ -> Phosphate + Pyridoxine  (cytosol)

51. Pyridoxine kinase, EC 2.7.1.35
   ATP C10H12N5O13P3 + Pyridoxine -> ADP C10H12N5O10P2 + Pyridoxine 5'-phosphate + 1.21335 H+  (cytosol)

Subsystem: Cofactor and Prosthetic Group Biosynthesis